1343.0 (lanl/friendlyNets): Folate biosynthesis
Organism: Streptococcus vestibularis
13 reactions and 10 genes.
The model file names no subsystems; reactions are grouped by the subsystem or pathway that their identifiers have in BiGG, VMH, KEGG or MetaCyc, so a group may be only a fragment of its pathway.

- Dihydroneopterin <-> Glycolaldehyde + 6-hydroxymethyl dihydropterin in the cytosol. 2-amino-4-hydroxy-6-(D-erythro-1,2,3-trihydroxypropyl)-7,8-dihydropteridine glycolaldehyde-lyase (EC 4.1.2.25), encoded by VED89022.1.
- ATP + 6-hydroxymethyl dihydropterin -> AMP + H+ + 2-Amino-4-hydroxy-6-hydroxymethyl-7-8-dihydropteridinediphosphate in the cytosol. ATP:2-amino-4-hydroxy-6-hydroxymethyl-7,8-dihydropteridine 6'-pyrophosphotransferase (EC 2.7.6.3), encoded by VED89020.1.
- ABEE + 2-Amino-4-hydroxy-6-hydroxymethyl-7-8-dihydropteridinediphosphate -> PPi + H+ + Dihydropteroate in the cytosol. 2-amino-4-hydroxy-6-hydroxymethyl-7,8-dihydropteridine-diphosphate:4-aminobenzoate 2-amino-4-hydroxydihydropteridine-6-methenyltransferase (EC 2.5.1.15), encoded by VED89020.1 or VED89026.1.
- ABEE + 6-hydroxymethyl dihydropterin <-> H2O + Dihydropteroate in the cytosol. 2-amino-4-hydroxy-6-hydroxymethyl-7,8-dihydropteridine:4-aminobenzoate 2-amino-4-hydroxydihydropteridine-6-methenyltransferase (EC 2.5.1.15), encoded by VED89020.1 or VED89026.1.
- ATP + L-Glutamate + Dihydropteroate -> ADP + Phosphate + H+ + Dihydrofolate in the cytosol. 7,8-dihydropteroate:L-glutamate ligase (ADP-forming) (EC 6.3.2.12, 6.3.2.17), encoded by (VED86987.1 or VED89054.1) and (VED86987.1 or VED89054.1).
- L-Glutamine + Chorismate <-> L-Glutamate + ADC in the cytosol. chorismate:L-glutamine aminotransferase (EC 2.6.1.85), encoded by VED87680.1 or VED89149.1.
- ATP + L-Glutamate + Tetrahydrofolate -> THF-L-glutamate + ADP + Phosphate + H+ in the cytosol. Tetrahydrofolate:L-glutamate gamma-ligase (ADP-forming) (EC 6.3.2.17), encoded by VED86987.1 or VED89054.1.
- ADC -> Pyruvate + H+ + ABEE in the cytosol. 4-amino-4-deoxychorismate pyruvate-lyase (EC 4.1.3.38), encoded by VED87680.1.
- H2O + GTP -> Formamidopyrimidine nucleoside triphosphate in the cytosol. GTP 8,9-hydrolase (EC 3.5.4.16), encoded by VED89028.1.
- Formamidopyrimidine nucleoside triphosphate + H2O <-> Formate + 2,5-Diaminopyrimidine nucleoside triphosphate + H+ in the cytosol. formamidopyrimidine nucleoside triphosphate amidohydrolase (EC 3.5.4.16), encoded by VED89028.1.
- 2,5-Diaminopyrimidine nucleoside triphosphate <-> 2,5-Diamino-6-(5'-triphosphoryl-3',4'-trihydroxy-2'-oxopentyl)- amino-4-oxopyrimidine in the cytosol. 2,5-Diaminopyrimidine nucleoside triphosphate mutase (EC 3.5.4.16), encoded by VED89028.1.
- 2,5-Diamino-6-(5'-triphosphoryl-3',4'-trihydroxy-2'-oxopentyl)- amino-4-oxopyrimidine -> 7,8-Dihydroneopterin 3'-triphosphate + H2O in the cytosol. 2-Amino-4-hydroxy-6-(erythro-1,2,3-trihydroxypropyl) dihydropteridine triphosphate hydrolase (EC 3.5.4.16), encoded by VED89028.1 or VED88415.1.
- Base Q + 2 NADP <-> 7-Cyano-7-deazaguanine + 2 NADPH + 3 H+ in the cytosol. 7-aminomethyl-7-carbaguanine:NADP+ oxidoreductase (EC 1.7.1.13), encoded by VED87742.1.

Genes: VED89020.1, VED89026.1, VED89022.1, VED89028.1, VED88415.1, VED87680.1, VED89149.1, VED86987.1, VED89054.1, VED87742.1